One subsystem of Lactobacillus salivarius strain An63 (Tjmoutinho/Lactobacillus), a genome-scale metabolic model of Ligilactobacillus salivarius: 18 reactions and 5 genes.
The model file names no subsystems; reactions are grouped by the subsystem or pathway that their identifiers have in BiGG, VMH, KEGG or MetaCyc, so a group may be only a fragment of its pathway.

- NADH + 2 H+ + (2E)-Dodecenoyl-[acp] => NAD + Dodecanoyl-ACP in the cytosol. Dodecanoyl-[acyl-carrier protein]:malonyl-CoA C-acyltransferase(decarboxylating, oxoacyl- and enoyl-reducing) (EC 1.3.1.9, 2.3.1.86), encoded by 1624__SBML_DOTLSBML_DOT__peg_._506.
- Dodecanoyl-ACP + Malonyl-acyl-carrierprotein- => CO2 + 3-oxotetradecanoyl-acp + ACP in the cytosol. dodecanoyl-[acyl-carrier-protein]:malonyl-[acyl-carrier-protein] C-acyltransferase (decarboxylating) (EC 2.3.1.179, 2.3.1.180, 2.3.1.41), encoded by (1624__SBML_DOTLSBML_DOT__peg_._496 or 1624__SBML_DOTLSBML_DOT__peg_._860) and 1624__SBML_DOTLSBML_DOT__peg_._500.
- CoA + H+ + hexadecanoyl-acp <=> Palmitoyl-CoA + ACP in the cytosol. [Acyl-carrier-protein] acetyltransferase, encoded by 1624__SBML_DOTLSBML_DOT__peg_._498.
- H+ + Malonyl-CoA + ACP <=> CoA + Malonyl-acyl-carrierprotein- in the cytosol. Malonyl-CoA:[acyl-carrier-protein] S-malonyltransferase (EC 2.3.1.39, 2.3.1.85, 2.3.1.86), encoded by 1624__SBML_DOTLSBML_DOT__peg_._498.
- Butyryl-ACP + Malonyl-acyl-carrierprotein- => CO2 + 3-Oxohexanoyl-[acp] + ACP in the cytosol. butyryl-[acyl-carrier protein]:malonyl-[acyl-carrier-protein] C-acyltransferase (decarboxylating) (EC 2.3.1.179, 2.3.1.180, 2.3.1.41), encoded by (1624__SBML_DOTLSBML_DOT__peg_._496 or 1624__SBML_DOTLSBML_DOT__peg_._860) and 1624__SBML_DOTLSBML_DOT__peg_._500.
- Acetyl-CoA + ACP <=> CoA + Acetyl-ACP in the cytosol. acetyl-CoA:[acyl-carrier-protein] S-acetyltransferase (EC 2.3.1.179, 2.3.1.180, 2.3.1.38), encoded by (1624__SBML_DOTLSBML_DOT__peg_._496 or 1624__SBML_DOTLSBML_DOT__peg_._860) and 1624__SBML_DOTLSBML_DOT__peg_._500.
- Malonyl-acyl-carrierprotein- + Acetyl-ACP => CO2 + Acetoacetyl-ACP + ACP in the cytosol. Acyl-[acyl-carrier-protein]:malonyl-[acyl-carrier-protein] C-acyltransferase (decarboxylating) (EC 2.3.1.179, 2.3.1.180, 2.3.1.41), encoded by (1624__SBML_DOTLSBML_DOT__peg_._496 or 1624__SBML_DOTLSBML_DOT__peg_._860) and 1624__SBML_DOTLSBML_DOT__peg_._500.
- H+ + Hexanoyl-ACP + Malonyl-acyl-carrierprotein- => CO2 + 3-oxooctanoyl-acp + ACP in the cytosol. hexanoyl-[acyl-carrier protein]:malonyl-[acyl-carrier-protein] C-acyltransferase (decarboxylating) (EC 2.3.1.179, 2.3.1.180, 2.3.1.41), encoded by (1624__SBML_DOTLSBML_DOT__peg_._496 or 1624__SBML_DOTLSBML_DOT__peg_._860) and 1624__SBML_DOTLSBML_DOT__peg_._500.
- Decanoyl-ACP + Malonyl-acyl-carrierprotein- => CO2 + 3-oxododecanoyl-acp + ACP in the cytosol. Decanoyl-[acyl-carrier protein]:malonyl-[acyl-carrier-protein] C-acyltransferase (decarboxylating) (EC 2.3.1.179, 2.3.1.180, 2.3.1.41), encoded by (1624__SBML_DOTLSBML_DOT__peg_._496 or 1624__SBML_DOTLSBML_DOT__peg_._860) and 1624__SBML_DOTLSBML_DOT__peg_._500.
- Myristoyl-ACP + Malonyl-acyl-carrierprotein- => CO2 + 3-oxohexadecanoyl-acp + ACP in the cytosol. Tetradecanoyl-[acyl-carrier protein]:malonyl-[acyl-carrier-protein] C-acyltransferase (decarboxylating) (EC 2.3.1.179, 2.3.1.180, 2.3.1.41), encoded by (1624__SBML_DOTLSBML_DOT__peg_._496 or 1624__SBML_DOTLSBML_DOT__peg_._860) and 1624__SBML_DOTLSBML_DOT__peg_._500.
- Octanoyl-ACP + Malonyl-acyl-carrierprotein- => CO2 + 3-oxodecanoyl-acp + ACP in the cytosol. Octanoyl-[acyl-carrier protein]:malonyl-[acyl-carrier-protein] C-acyltransferase (decarboxylating) (EC 2.3.1.179, 2.3.1.180, 2.3.1.41), encoded by (1624__SBML_DOTLSBML_DOT__peg_._496 or 1624__SBML_DOTLSBML_DOT__peg_._860) and 1624__SBML_DOTLSBML_DOT__peg_._500.
- NADH + 2 H+ + (2E)-Decenoyl-[acp] => NAD + Decanoyl-ACP in the cytosol. Decanoyl-[acyl-carrier protein]:malonyl-CoA C-acyltransferase(decarboxylating, oxoacyl- and enoyl-reducing) (EC 1.3.1.9, 2.3.1.86), encoded by 1624__SBML_DOTLSBML_DOT__peg_._506.
- NADH + 2 H+ + But-2-enoyl-[acyl-carrier protein] => NAD + Butyryl-ACP in the cytosol. Butyryl-[acyl-carrier protein]:malonyl-CoA C-acyltransferase(decarboxylating, oxoacyl- and enoyl-reducing) (EC 1.3.1.9, 2.3.1.86), encoded by 1624__SBML_DOTLSBML_DOT__peg_._506.
- NADH + H+ + (2E)-Octadecenoyl-[acp] <=> NAD + Stearoyl-[acyl-carrier protein] in the cytosol. rxn07579 (EC 1.3.1.-, 1.3.1.9), encoded by 1624__SBML_DOTLSBML_DOT__peg_._506.
- NADH + H+ + (2E)-Octenoyl-[acp] => NAD + Octanoyl-ACP in the cytosol. Octanoyl-[acyl-carrier protein]:malonyl-CoA C-acyltransferase(decarboxylating, oxoacyl- and enoyl-reducing) (EC 1.3.1.9, 2.3.1.86), encoded by 1624__SBML_DOTLSBML_DOT__peg_._506.
- NADH + H+ + (2E)-Hexadecenoyl-[acp] => NAD + hexadecanoyl-acp in the cytosol. Hexadecanoyl-[acyl-carrier protein]:malonyl-CoA C-acyltransferase(decarboxylating, oxoacyl- and enoyl-reducing) (EC 1.3.1.9, 2.3.1.86), encoded by 1624__SBML_DOTLSBML_DOT__peg_._506.
- NADH + 2 H+ + (2E)-Tetradecenoyl-[acp] => NAD + Myristoyl-ACP in the cytosol. Tetradecanoyl-[acyl-carrier protein]:malonyl-CoA C-acyltransferase(decarboxylating, oxoacyl- and enoyl-reducing) (EC 1.3.1.9, 2.3.1.86), encoded by 1624__SBML_DOTLSBML_DOT__peg_._506.
- NADH + H+ + (2E)-Hexenoyl-[acp] => NAD + Hexanoyl-ACP in the cytosol. Hexanoyl-[acyl-carrier protein]:malonyl-CoA C-acyltransferase(decarboxylating, oxoacyl- and enoyl-reducing) (EC 1.3.1.9, 2.3.1.86), encoded by 1624__SBML_DOTLSBML_DOT__peg_._506.

Genes: 1624__SBML_DOTLSBML_DOT__peg_._496, 1624__SBML_DOTLSBML_DOT__peg_._860, 1624__SBML_DOTLSBML_DOT__peg_._500, 1624__SBML_DOTLSBML_DOT__peg_._506, 1624__SBML_DOTLSBML_DOT__peg_._498

Subsystem: Fatty acid biosynthesis